One subsystem of Model Exported from COBRA Toolbox (emilpaulitz/PCM), a genome-scale metabolic model of an organism or community that the file does not name: 3 reactions and 7 genes.

1. 2-oxoglutarate:NAD+ 2-oxidoreductase (CoA-succinylating);, EC 1.2.1.105
   NAD+ + CoA + alpha-Ketoglutarate, 2-Oxoglutarate -> NADH + CO2, carbon dioxide + H+, proton + Succinyl-CoA  (chloroplast)
   Genes: lcl_SMMG02000012.1_prot_KAA3454441.1_134
   Note: Evidence and GPR from Uniprot or BRENDA

2. acetyl-CoA:oxaloacetate C-acetyltransferase (thioester-hydrolysing), EC 2.3.3.1, 2.3.3.3, 2.3.3.5, 2.3.3.16
   H2O, water + [FA0705] CoA 2:0 [Acetyl coenzyme A] + Oxaloacetate -> CoA + H+, proton + Citrate  (chloroplast)

3. citrate hydro-lyase (cis-aconitate-forming), EC 4.2.1.3
   Citrate <-> H2O, water + cis-Aconitate  (chloroplast)
   Genes: EPI10_005703 or EPI10_009359 or EPI10_029234 or lcl_SMMG02000002.1_prot_KAA3483542.1_1451 or lcl_SMMG02000009.1_prot_KAA3461105.1_1571 or lcl_SMMG02000009.1_prot_KAA3462776.1_3271

Subsystem: MetaCyc:TCA cycle II (plants and fungi)